Vitamin B12 metabolism in Escherichia coli KTE220
Subsystem of AGORA2 Escherichia coli KTE220, a genome-scale metabolic model of Escherichia coli KTE220, version 2.01. It holds 20 reactions and 13 genes.

1. adenosylcobinamide-phosphate synthase (ADCPS1), EC 6.3.1.10
   adenosyl-cobyric acid + 1-Aminopropan-2-ol + ATP → Adenosyl cobinamide + ADP + proton + hydrogenphosphate  (cytosol)
   Genes: 1181766.3.915.peg
   MetaNetX MNXR81553

2. Adenosyl cobinamide kinase (ADOCBIK), EC 2.7.1.156
   Adenosyl cobinamide + ATP → Adenosyl cobinamide phosphate + ADP + proton  (cytosol)
   Genes: A17E_RS14460 or (A17E_RS01195 or WP_000951859.1)
   MetaNetX MNXR81559

3. Adenosyl cobinamide phosphate guanyltransferase (ACBIPGT), EC 2.7.1.156
   Adenosyl cobinamide phosphate + GTP + proton → Adenosine-GDP-cobinamide + Diphosphate  (cytosol)
   Genes: 1181766.3.1889_35.peg
   MetaNetX MNXR356

4. Adenosylcobalamin 5-phosphate synthase (ADOCBLS), EC 3.1.3.73
   Adenosine-GDP-cobinamide + N1-(alpha-D-ribosyl)-5,6-dimethylbenzimidazole → Adenosylcobalamin + GMP + proton  (cytosol)
   Genes: 1181766.3.1888_37.peg
   MetaNetX MNXR81563

5. cob(I)alamin adenosyltransferase (CBLAT), EC 2.5.1.17
   ATP + Cob(I)alamin + proton ⇌ Adenosylcobalamin + triphosphate(5-)  (cytosol)
   MetaNetX MNXR81874

6. Cobinamide adenyltransferase (CBIAT), EC 2.5.1.17
   ATP + Cobinamide + proton ⇌ Adenosyl cobinamide + triphosphate(5-)  (cytosol)
   Genes: A17E_RS17995
   MetaNetX MNXR81868

7. Adenosyl cobinamide kinase (GTP) (ADOCBIK2), EC 2.7.1.156
   Adenosyl cobinamide + GTP → Adenosyl cobinamide phosphate + GDP + proton  (cytosol)
   Genes: A17E_RS14460 or (WP_000951859.1 or A17E_RS01195)
   MetaNetX MNXR85460

8. adenosylcobinamide-phosphate synthase (ADCPS2), EC 6.3.1.10
   adenosyl-cobyric acid + D-1-Aminopropan-2-ol O-phosphate + ATP → Adenosyl cobinamide phosphate + ADP + proton + hydrogenphosphate  (cytosol)
   Genes: 1181766.3.915.peg
   MetaNetX MNXR469

9. precorrin-4 C11-methyltransferase (CPC4MT), EC 2.1.1.133
   S-Adenosyl-L-methionine + cobalt-precorrin 4 → S-Adenosyl-L-homocysteine + cobalt-precorrin 5 + proton  (cytosol)
   MetaNetX MNXR68568

10. S adenosyl L methionine precorrin 1 C methyltransferase (P1CM)
   S-Adenosyl-L-methionine + Precorrin 1 ⇌ S-Adenosyl-L-homocysteine + dihydrosirohydrochlorin  (cytosol)
   Genes: A17E_RS07150
   MetaNetX MNXR6043

11. S adenosyl L methionine uroporphyrinogen III C methyltransferase (UPP3MT3)
   S-Adenosyl-L-methionine + Uroporphyrinogen III ⇌ S-Adenosyl-L-homocysteine + proton + Precorrin 1  (cytosol)
   Genes: A17E_RS07150
   MetaNetX MNXR5475

12. sirohydrochlorin dehydrogenase (NAD) (SHCHD2), EC 1.3.1.76, 2.1.1.107
   dihydrosirohydrochlorin + Nicotinamide adenine dinucleotide → proton + Nicotinamide adenine dinucleotide - reduced + sirohydrochlorin  (cytosol)
   Genes: 1181766.3.3431_1_2.peg or 1181766.3.3431_1_2.peg
   MetaNetX MNXR69898

13. sirohydrochlorin ferrochelatase (SHCHF), EC 2.1.1.107, 1.3.1.76, 4.99.1.4
   Fe2+ + sirohydrochlorin → 3 proton + Siroheme  (cytosol)
   Genes: A17E_RS07150
   MetaNetX MNXR69900

14. precorrin-5 C1-methyltransferase (CPC5MT), EC 2.1.1.-
   S-Adenosyl-L-methionine + cobalt-precorrin 5 + Water → Acetaldehyde + S-Adenosyl-L-homocysteine + cobalt-precorrin 6 + proton  (cytosol)
   MetaNetX MNXR68569

15. Oxygen Independent coproporphyrinogen-III oxidase (CPPPGO2), EC 1.3.99.22
   2 S-Adenosyl-L-methionine + Coproporphyrinogen III → 2 Carbon dioxide + 2 5-Deoxyadenosine + 2 L-methionine + Protoporphyrinogen IX  (cytosol)
   Genes: A17E_RS04490
   MetaNetX MNXR1273

16. protoporphyrinogen oxidase (anaerobic) (PPPGO3), EC 1.3.3.4
   3 Fumarate + Protoporphyrinogen IX → Protoporphyrin + 3 Succinate  (cytosol)
   Genes: A17E_RS04555
   MetaNetX MNXR69778

17. cob(II)yrinic acid a,c-diamide reductase (CYRDAR), EC 1.16.8.1
   2 Cob(II)yrinate a,c diamide + Nicotinamide adenine dinucleotide - reduced → 2 Cob(I)yrinate a,c diamide + proton + Nicotinamide adenine dinucleotide  (cytosol)
   MetaNetX MNXR71302

18. cob(I)yrinic acid a,c-diamide adenosyltransferase (CYRDAAT), EC 2.5.1.17
   ATP + Cob(I)yrinate a,c diamide + proton → Adenosyl cobyrinate diamide + triphosphate(5-)  (cytosol)
   Genes: 1181766.3.1132_31.peg
   MetaNetX MNXR82082

19. L threonine kinase (LTHRK), EC 2.7.1.177
   ATP + L-threonine → ADP + proton + L-Threonine O-3-phosphate  (cytosol)
   MetaNetX MNXR27465

20. alpha-ribazole 5-phosphate phosphatase (RZ5PP), EC 3.1.3.-
   N1-(5-Phospho-alpha-D-ribosyl)-5,6-dimethylbenzimidazole + Water → hydrogenphosphate + N1-(alpha-D-ribosyl)-5,6-dimethylbenzimidazole  (cytosol)
   Genes: A17E_RS21630
   MetaNetX MNXR4671